Aminoacyl-tRNA biosynthesis in Clostridium sticklandii (strain ATCC 12662 / DSM 519 / JCM 1433 / NCIB 10654)
Subsystem of Path2Models BMID000000140402, a genome-scale metabolic model of Clostridium sticklandii (strain ATCC 12662 / DSM 519 / JCM 1433 / NCIB 10654). It holds 27 reactions and 56 genes.
The model assigns no subsystems; reactions are grouped by the KEGG pathway of their KEGG reaction, so a group may be only a fragment of its pathway. Arrows are two-way because the pipeline did not curate directions.

1. selenophosphate:L-seryl-tRNASec selenium transferase (MNXR55909_i), EC 2.9.1.1
   H(+) + phosphate + L-selenocysteinyl-tRNA(Sec) <=> selenophosphate + L-seryl-tRNA(Sec)  (intracellular)
   Genes: CLOST_1358 or MetaCyc_GJE9_1407_MONOMER
   KEGG R08219

2. L-serine:tRNASec ligase (AMP-forming) (MNXR60695_i), EC 6.1.1.11
   H(+) + ATP + L-serine + tRNA(Sec) <=> diphosphate(3-) + AMP + L-seryl-tRNA(Sec)  (intracellular)
   Genes: CLOST_0051 or MetaCyc_GJE9_54_MONOMER
   KEGG R08218

3. L-Isoleucine:tRNA(Ile) ligase (AMP-forming) (MNXR48610_i), EC 6.1.1.5
   H(+) + diphosphate(3-) + AMP + L-isoleucyl-tRNA(Ile) <=> L-isoleucine zwitterion + ATP + tRNA(Ile)  (intracellular)
   Genes: CLOST_1876 or MetaCyc_GJE9_1934_MONOMER
   KEGG R03656

4. L-Asparagine:tRNA(Asn) ligase (AMP-forming) (MNXR48605_i), EC 6.1.1.22
   H(+) + diphosphate(3-) + AMP + Asn-tRNA(Asn) <=> L-asparagine zwitterion + ATP + tRNA(Asn)  (intracellular)
   Genes: CLOST_2369 or MetaCyc_GJE9_2440_MONOMER
   KEGG R03648

5. L-Aspartate:tRNAAsp ligase (AMP-forming) (MNXR48604_i), EC 6.1.1.-, 6.1.1.23
   ATP + L-aspartate(1-) + tRNA(Asn) <=> diphosphate(3-) + AMP + L-aspartyl-tRNA(Asn)  (intracellular)
   Genes: CLOST_2424 or MetaCyc_GJE9_2517_MONOMER
   KEGG R03647

6. L-Aspartate:tRNA(Asp) ligase (AMP-forming) (MNXR55086_i), EC 6.1.1.12, 6.1.1.23
   ATP + L-aspartate(1-) + tRNA(Asp) <=> diphosphate(3-) + AMP + L-aspartyl-tRNA(Asn)  (intracellular)
   Genes: CLOST_1300 or CLOST_2424 or MetaCyc_GJE9_20_MONOMER or MetaCyc_GJE9_1348_MONOMER or MetaCyc_GJE9_2517_MONOMER
   KEGG R05577

7. Asp-tRNA(Asn):L-glutamine amido-ligase (ADP-forming) (MNXR36000_i), EC 6.3.5.6
   H2O + ATP + L-glutamine zwitterion + L-aspartyl-tRNA(Asn) <=> 2 H(+) + ADP + L-glutamate + Asn-tRNA(Asn) + phosphate  (intracellular)
   Genes: CLOST_0019 or CLOST_0020 or MetaCyc_GJE9_21_MONOMER
   KEGG R04212

8. Glu-tRNA(Gln):L-glutamine amido-ligase(ADP-forming) (MNXR59559_i), EC 6.3.5.7
   H2O + ATP + L-glutamine zwitterion + L-glutamyl-tRNA(Glu) <=> 2 H(+) + ADP + L-glutamate + Gln-tRNA(Gln) + phosphate  (intracellular)
   Genes: CLOST_0019 or CLOST_0020 or MetaCyc_GJE9_21_MONOMER
   KEGG R03905

9. L-Glutamine:tRNA(Gln) ligase (AMP-forming) (MNXR35885_i), EC 6.1.1.18
   H(+) + diphosphate(3-) + AMP + Gln-tRNA(Gln) <=> ATP + L-glutamine zwitterion + tRNA(Gln)  (intracellular)
   Genes: CLOST_1079 or MetaCyc_GJE9_1125_MONOMER
   KEGG R03652

10. L-Glutamate:tRNA(Gln) ligase (AMP-forming) (MNXR59509_i), EC 6.1.1.24
   H(+) + ATP + tRNA(Gln) + L-glutamate <=> diphosphate(3-) + AMP + L-glutamyl-tRNA(Glu)  (intracellular)
   Genes: CLOST_2245 or MetaCyc_GJE9_2312_MONOMER
   KEGG R03651

11. L-glutamate:tRNA(Glu) ligase (AMP-forming) (MNXR48752_i), EC 6.1.1.17, 6.1.1.24
   ATP + L-glutamate + tRNA(Glu) <=> diphosphate(3-) + AMP + L-glutamyl-tRNA(Glu)  (intracellular)
   Genes: CLOST_2245 or MetaCyc_GJE9_2312_MONOMER
   KEGG R05578

12. L-Histidine:tRNA(His) ligase (AMP-forming) (MNXR48609_i), EC 6.1.1.21
   H(+) + diphosphate(3-) + AMP + L-histidyl-tRNA(His) <=> L-histidine zwitterion + ATP + tRNA(His)  (intracellular)
   Genes: CLOST_1041 or CLOST_1301 or MetaCyc_GJE9_1088_MONOMER or MetaCyc_GJE9_1349_MONOMER
   KEGG R03655

13. L-Phenylalanine:tRNA(Ala) ligase (AMP-forming) (MNXR48614_i), EC 6.1.1.20
   H(+) + diphosphate(3-) + AMP + L-phenylalanyl-tRNA(Phe) <=> ATP + tRNA(Phe) + L-phenylalanine  (intracellular)
   Genes: CLOST_1142 or CLOST_1143 or MetaCyc_GJE9_1190_MONOMER or MetaCyc_GJE9_1191_MONOMER
   KEGG R03660

14. L-Arginine:tRNA(Arg) ligase (AMP-forming) (MNXR48603_i), EC 6.1.1.19
   2 H(+) + diphosphate(3-) + AMP + Arg-tRNA(Arg) <=> ATP + L-argininium(1+) + tRNA(Arg)  (intracellular)
   Genes: CLOST_1149 or MetaCyc_GJE9_1197_MONOMER
   KEGG R03646

15. L-Cysteine:tRNA(Cys) ligase (AMP-forming) (MNXR55176_i), EC 6.1.1.16
   H(+) + ATP + L-cysteine zwitterion + tRNA(Cys) <=> diphosphate(3-) + AMP + L-cysteinyl-tRNA(Cys)  (intracellular)
   Genes: CLOST_2241 or MetaCyc_GJE9_2308_MONOMER
   KEGG R03650

16. glycine:tRNA(Gly) ligase (AMP-forming) (MNXR48608_i), EC 6.1.1.14
   H(+) + diphosphate(3-) + AMP + glycyl-tRNA(Gly) <=> glycine + ATP + tRNA(Gly)  (intracellular)
   Genes: CLOST_1770 or CLOST_1771 or MetaCyc_GJE9_1825_MONOMER or MetaCyc_GJE9_1826_MONOMER
   KEGG R03654

17. L-Serine:tRNA(Ser) ligase (AMP-forming) (MNXR48615_i), EC 6.1.1.11
   H(+) + diphosphate(3-) + AMP + L-seryl-tRNA(Ser) <=> ATP + L-serine + tRNA(Ser)  (intracellular)
   Genes: CLOST_0051 or MetaCyc_GJE9_54_MONOMER
   KEGG R03662

18. L-Methionine:tRNAMet ligase (AMP-forming) (MNXR48613_i), EC 6.1.1.10
   H(+) + diphosphate(3-) + AMP + Met-tRNA(Met) <=> ATP + L-methionine zwitterion + tRNA(Met)  (intracellular)
   Genes: CLOST_0464 or MetaCyc_GJE9_477_MONOMER
   KEGG R03659

19. L-Valine:tRNAVal ligase (AMP-forming) (MNXR50045_i), EC 6.1.1.9
   H(+) + diphosphate(3-) + AMP + L-valyl-tRNA(Val) <=> L-valine zwitterion + ATP + tRNA(Val)  (intracellular)
   Genes: CLOST_0622 or MetaCyc_GJE9_666_MONOMER
   KEGG R03665

20. L-Alanine:tRNA(Ala) ligase (AMP-forming) (MNXR39686_i), EC 6.1.1.7
   H(+) + diphosphate(3-) + AMP + Ala-tRNA(Ala) <=> ATP + L-alanine zwitterion + tRNA(Ala)  (intracellular)
   Genes: CLOST_1491 or MetaCyc_GJE9_2089_MONOMER or MetaCyc_GJE9_1543_MONOMER
   KEGG R03038

21. L-Lysine:tRNALys ligase (AMP-forming) (MNXR55679_i), EC 6.1.1.6
   H(+) + ATP + L-lysinium(1+) + MNXM95609 <=> diphosphate(3-) + AMP + L-lysyl-tRNA(Lys)  (intracellular)
   Genes: CLOST_0952 or MetaCyc_GJE9_995_MONOMER
   KEGG R03658

22. L-Leucine:tRNA(Leu) ligase (AMP-forming) (MNXR48611_i), EC 6.1.1.4
   H(+) + diphosphate(3-) + AMP + Leu-tRNA(Leu) <=> L-leucine zwitterion + ATP + tRNA(Leu)  (intracellular)
   Genes: CLOST_2043 or MetaCyc_GJE9_2107_MONOMER
   KEGG R03657

23. L-Threonine:tRNA(Thr) ligase (AMP-forming) (MNXR48616_i), EC 6.1.1.3
   H(+) + diphosphate(3-) + AMP + L-threonyl-tRNA(Thr) <=> L-threonine zwitterion + ATP + tRNA(Thr)  (intracellular)
   Genes: CLOST_1127 or MetaCyc_GJE9_1173_MONOMER
   KEGG R03663

24. L-Tryptophan -tRNA(Trp) ligase (AMP-forming) (MNXR48617_i), EC 6.1.1.2
   H(+) + diphosphate(3-) + AMP + L-tryptophyl-tRNA(Trp) <=> ATP + tRNA(Trp) + L-tryptophan zwitterion  (intracellular)
   Genes: CLOST_1872 or MetaCyc_GJE9_1930_MONOMER
   KEGG R03664

25. L-Tyrosine:tRNA(Tyr) ligase (AMP-forming) (MNXR39679_i), EC 6.1.1.1
   H(+) + diphosphate(3-) + AMP + L-tyrosyl-tRNA(Tyr) <=> ATP + L-tyrosine zwitterion + tRNA(Tyr)  (intracellular)
   Genes: CLOST_0262 or MetaCyc_GJE9_270_MONOMER
   KEGG R02918

26. L-proline:tRNA(Pro) ligase (AMP-forming) (MNXR39691_i), EC 6.1.1.15
   H(+) + diphosphate(3-) + AMP + L-prolyl-tRNA(Pro) <=> L-proline + ATP + tRNA(Pro)  (intracellular)
   Genes: CLOST_2239 or MetaCyc_GJE9_2305_MONOMER
   KEGG R03661

27. 10-Formyltetrahydrofolate:L-methionyl-tRNA N-formyltransferase (MNXR55425_i), EC 2.1.2.9
   (6S)-5,6,7,8-tetrahydrofolate + N-formylmethionyl-tRNA(fMet) <=> 10-formyltetrahydrofolate(2-) + Met-tRNA(Met)  (intracellular)
   Genes: CLOST_1855
   KEGG R03940